2702.497 (emmamglass/bacterialvaginosis_interactions): Transport
Organism: Gardnerella vaginalis
66 reactions.
The model file names no subsystems; reactions are grouped by the subsystem or pathway that their identifiers have in BiGG, VMH, KEGG or MetaCyc, so a group may be only a fragment of its pathway.

- Selenite [extracellular] + H2O [extracellular] + ATP [cytosol] ⇌ ADP [cytosol] + Phosphate [cytosol] + H+ [cytosol] + Selenite [cytosol]. TRANS-RXN0-479.cp, no gene assigned.
- L-ala-L-leu [extracellular] ⇌ L-ala-L-leu [cytosol]. Dipeptide transport (ala-leu), no gene assigned.
- Selenocysteine [extracellular] ⇌ Selenocysteine [cytosol]. TRANS-RXN0-480.cp, no gene assigned.
- L-ala-L-thr [extracellular] ⇌ L-ala-L-thr [cytosol]. Dipeptide transport (ala-thr), no gene assigned.
- N-Acetyl-D-glucosamine(anhydrous)N-Acetylmuramyl-tripeptide [extracellular] + H+ [extracellular] ⇌ N-Acetyl-D-glucosamine(anhydrous)N-Acetylmuramyl-tripeptide [cytosol] + H+ [cytosol]. GlcNAc-anhMurNAc tripeptide transport in via proton symport (periplasm), no gene assigned.
- FADH2 [extracellular] ⇌ FADH2 [cytosol]. Intracellular_FADH2_transport, no gene assigned.
- Sphinganine 1-phosphate [extracellular] ⇌ Sphinganine 1-phosphate [cytosol]. sphinganine 1-phosphate endoplasmic reticular transport, no gene assigned.
- L-ala-L-his [extracellular] ⇌ L-ala-L-his [cytosol]. Dipeptide transport (ala-his), no gene assigned.
- kdo2-lipid iva [extracellular] ⇌ kdo2-lipid iva [cytosol]. KDO(2)-lipid IV A transport via vector (periplasm to extracellular), no gene assigned.
- Farnesyldiphosphate [extracellular] ⇌ Farnesyldiphosphate [cytosol]. farnesyl diphosphate transport (mitochondrial), no gene assigned.
- Ca2+ [extracellular] + H+ [extracellular] ⇌ Ca2+ [cytosol] + H+ [cytosol]. calcium transport in/out via proton antiporter (EC 2.A.19.-.-), no gene assigned.
- L-ala-L-gln [extracellular] ⇌ L-ala-L-gln [cytosol]. Dipeptide transport (ala-gln), no gene assigned.
- Selenate [extracellular] + H2O [extracellular] + ATP [cytosol] ⇌ ADP [cytosol] + Phosphate [cytosol] + H+ [cytosol] + Selenate [cytosol]. TRANS-RXN0-478.cp, no gene assigned.
- Dethiobiotin [extracellular] ⇌ Dethiobiotin [cytosol]. Transport of dethiobiotin, mitochondrial, no gene assigned.
- Malonyl-CoA [extracellular] ⇌ Malonyl-CoA [cytosol]. -, no gene assigned.
- 6-hydroxymethyl dihydropterin [extracellular] ⇌ 6-hydroxymethyl dihydropterin [cytosol]. hydroxymethyldihydropterin transport, no gene assigned.
- L-alanine-D-glutamate-meso-2,6-diaminoheptanedioate-D-alanine [extracellular] ⇌ L-alanine-D-glutamate-meso-2,6-diaminoheptanedioate-D-alanine [cytosol]. LalaDgluMdapDala (pentapeptide) transport via diffusion (extracellular to periplasm), no gene assigned.
- methymenaquinol 7 [extracellular] + Tetrathionate [extracellular] ⇌ methylmenaquinone 7 [cytosol] + 2 H2S2O3 [cytosol]. Tetrathionate Reductase, no gene assigned.
- Sulfite [extracellular] + 3 methymenaquinol 7 [extracellular] ⇌ 3 H2O [cytosol] + H2S [cytosol] + 3 methylmenaquinone 7 [cytosol]. Sulfite Reductase (methylmenaquinone), no gene assigned.
- 2 fe3 [extracellular] + methymenaquinol 7 [extracellular] ⇌ 2 Fe2+ [cytosol] + 2 H+ [cytosol] + methylmenaquinone 7 [cytosol]. Fe (III) Reductase (methylmenaquinone 7: 2H per 2 e-), no gene assigned.
- methymenaquinol 7 [extracellular] + 2 Co3+ [extracellular] ⇌ 2 H+ [cytosol] + 2 Co2+ [cytosol] + methylmenaquinone 7 [cytosol]. Co(III) Reductase: S. oneidensis, no gene assigned.
- Co2+ [extracellular] ⇌ Co2+ [cytosol]. cobalt (Co+2) transport via diffusion (extracellular to periplasm), no gene assigned.
- fructoselysine [extracellular] + H+ [extracellular] ⇌ H+ [cytosol] + fructoselysine [cytosol]. Fructoselysine transport via proton symport (periplasm), no gene assigned.
- UDP-N-acetylglucosamine [extracellular] ⇌ UDP-N-acetylglucosamine [cytosol]. UDP-N-acetyl-D-glucosamine transport via diffusion (extracellular to periplasm), no gene assigned.
- Farnesylfarnesylgeraniol [extracellular] ⇌ Farnesylfarnesylgeraniol [cytosol]. all-trans-Octaprenyl diphosphate, no gene assigned.
- dAMP [extracellular] ⇌ dAMP [cytosol]. dAMP transport via diffusion (extracellular to periplasm), no gene assigned.
- Tetradecenoyl-CoA [extracellular] + H2O [extracellular] + ATP [cytosol] ⇌ Tetradecenoyl-CoA [cytosol] + ADP [cytosol] + Phosphate [cytosol] + H+ [cytosol]. fatty acid peroxisomal transport via ABC system, no gene assigned.
- Quinolinate [extracellular] ⇌ Quinolinate [cytosol]. Quinolinate reversible mitochondrial transport, no gene assigned.
- Dihydropteroate [extracellular] ⇌ Dihydropteroate [cytosol]. Dihydropteroate mitochondrial transport via diffusion, no gene assigned.
- 3-Methyl-2-oxobutanoate [extracellular] ⇌ 3-Methyl-2-oxobutanoate [cytosol]. 3-methyl-2-oxobutanoate transport, diffusion, mitochondrial, no gene assigned.
- 3MOP [extracellular] ⇌ 3MOP [cytosol]. 3Mop Reversible Trasport, no gene assigned.
- Mn2+ [extracellular] + H+ [extracellular] ⇌ Mn2+ [cytosol] + H+ [cytosol]. manganese transport in via proton symport (EC 2.A.55.-.-), no gene assigned.
- UTP [extracellular] + UMP [extracellular] + 2 H+ [extracellular] ⇌ UTP [cytosol] + 2 H+ [cytosol] + UMP [cytosol]. UTP/UMP antiport, no gene assigned.
- UMP [extracellular] + H+ [extracellular] ⇌ H+ [cytosol] + UMP [cytosol]. Trans-Rxnavi-27988.Ce.Brachyexp.Ump_Ump, no gene assigned.
- Ala-Ala [extracellular] ⇌ Ala-Ala [cytosol]. D-alanyl-D-alanine (DalaDala) transport via diffusion (extracellular to periplasm), no gene assigned.
- L-met-L-ala [extracellular] ⇌ L-met-L-ala [cytosol]. Dipeptide transport (met-ala), no gene assigned.
- H+ [extracellular] + Sulfite [extracellular] ⇌ H+ [cytosol] + Sulfite [cytosol]. sulfate transport exchange via proton symport, no gene assigned.
- Glycerophosphoglycerol [extracellular] ⇌ Glycerophosphoglycerol [cytosol]. glycerophoglycerol transport via diffusion (extracellular to periplasm), no gene assigned.
- 2 Cl- [extracellular] + H+ [extracellular] ⇌ H+ [cytosol] + 2 Cl- [cytosol]. Chloride/Proton Antiport, no gene assigned.
- TPP [extracellular] ⇌ TPP [cytosol]. Thiamine Diphosphate Transport (Plastidial Membrane), no gene assigned.
- Sulfate [extracellular] + 2 Na+ [extracellular] ⇌ Sulfate [cytosol] + 2 Na+ [cytosol]. sulfate transport via sodium symport, no gene assigned.
- 5-Methyltetrahydrofolate [extracellular] ⇌ 5-Methyltetrahydrofolate [cytosol]. 5-Methyltetrahydrofolate mitochondrial transport via diffusion, no gene assigned.
- 2 H+ [extracellular] + Mg [extracellular] ⇌ 2 H+ [cytosol] + Mg [cytosol]. magnesium (Mg+2) transport in/out via proton antiport (periplasm), no gene assigned.
- Canavanine [extracellular] ⇌ Canavanine [cytosol]. -, no gene assigned.
- L-Prolinylglycine [extracellular] ⇌ L-Prolinylglycine [cytosol]. L-Prolinylglycine transport via diffusion (extracellular to periplasm), no gene assigned.
- CMP-KDO [extracellular] ⇌ CMP-KDO [cytosol]. Trans-Rxnbwi-115630.Cg.Maizeexp.Cmp-Kdo_Cmp-Kdo, no gene assigned.
- H+ [extracellular] + Homocystine [extracellular] ⇌ H+ [cytosol] + Homocystine [cytosol]. homocystine:proton symport, no gene assigned.
- Oxaloacetate [extracellular] + H+ [extracellular] + Citrate [extracellular] ⇌ Oxaloacetate [cytosol] + H+ [cytosol] + Citrate [cytosol]. JM_Cre_733, no gene assigned.
- H2O [extracellular] + ATP [cytosol] + L-Tryptophan [extracellular] → ADP [cytosol] + Phosphate [cytosol] + L-Tryptophan [cytosol] + H+ [cytosol]. Nonpolar-Amino-Acid-Transporting Atpase (EC 3.6.3.22), no gene assigned.
- 2 H+ [extracellular] + 2 L-Leucine [extracellular] ⇌ 2 H+ [cytosol] + 2 L-Leucine [cytosol]. Cotransport of L-leucine and H+, no gene assigned.
- 2 L-Serine [extracellular] + 2 H+ [extracellular] ⇌ 2 L-Serine [cytosol] + 2 H+ [cytosol]. Cotransport of L-serine and H+, no gene assigned.
- 2 L-Phenylalanine [extracellular] + 2 H+ [extracellular] ⇌ 2 L-Phenylalanine [cytosol] + 2 H+ [cytosol]. Cotransport of L-phenylalanine and H+, no gene assigned.
- 2 H+ [extracellular] + 2 L-Cysteine [extracellular] ⇌ 2 H+ [cytosol] + 2 L-Cysteine [cytosol]. Cotransport of L-cysteine and H+, no gene assigned.
- L-Threonine [extracellular] + H2O [extracellular] + ATP [cytosol] → ADP [cytosol] + Phosphate [cytosol] + H+ [cytosol] + L-Threonine [cytosol]. Atp Phosphohydrolase (Polar-Amino-Acid-Importing) (EC 3.6.3.21), no gene assigned.
- L-Arginine [extracellular] + L-Glutamine [extracellular] ⇌ L-Arginine [cytosol] + L-Glutamine [cytosol]. sodium independent glutamine/arginine exchange, no gene assigned.
- 2 L-Methionine [extracellular] + 2 H+ [extracellular] ⇌ 2 L-Methionine [cytosol] + 2 H+ [cytosol]. Cotransport of L-methionine and H+, no gene assigned.
- H+ [extracellular] + L-Isoleucine [extracellular] ⇌ H+ [cytosol] + L-Isoleucine [cytosol]. Trans-Rxnbwi-115637.Ce.Maizeexp.Ile_Ile, no gene assigned.
- H+ [extracellular] + L-Asparagine [extracellular] ⇌ H+ [cytosol] + L-Asparagine [cytosol]. Trans-Rxnbwi-115637.Ce.Maizeexp.Asn_Asn, no gene assigned.
- 2 H+ [extracellular] + 2 L-Histidine [extracellular] ⇌ 2 H+ [cytosol] + 2 L-Histidine [cytosol]. Cotransport of L-histidine and H+, no gene assigned.
- 2 Glycine [extracellular] + 2 H+ [extracellular] ⇌ 2 Glycine [cytosol] + 2 H+ [cytosol]. Cotransport of L-glycine and H+, no gene assigned.
- L-Glutamate [extracellular] + L-Proline [extracellular] ⇌ L-Glutamate [cytosol] + L-Proline [cytosol]. -, no gene assigned.
- L-Glutamate [extracellular] + L-Aspartate [extracellular] ⇌ L-Glutamate [cytosol] + L-Aspartate [cytosol]. aspartate-glutamate peroxisomal shuttle, no gene assigned.
- 2 L-Alanine [extracellular] + 2 H+ [extracellular] ⇌ 2 L-Alanine [cytosol] + 2 H+ [cytosol]. Cotransport of L-alanine and H+, no gene assigned.
- L-Valine [extracellular] + Na+ [extracellular] ⇌ L-Valine [cytosol] + Na+ [cytosol]. L-Valine Transport In Via Sodium Symport, no gene assigned.
- L-Lysine [extracellular] ⇌ L-Lysine [cytosol]. L-lysine transport via diffusion (extracellular to periplasm), no gene assigned.
- L-Tyrosine [extracellular] ⇌ L-Tyrosine [cytosol]. L-tyrosine transport via diffusion (extracellular to periplasm), no gene assigned.